One subsystem of GCA_003086385-draft (mjrimon/Sulfolobus-panGEM), a genome-scale metabolic model of an organism or community that the file does not name: 19 reactions and 1 gene.

1. (S)-3-Hydroxybutanoyl-CoA:NAD+ oxidoreductase, EC 1.1.1.35
   NAD + (S)-3-Hydroxybutyryl-CoA ⇌ H+ + NADH + Acetoacetyl-CoA  (cytosol)
   Genes: PVU68206.1

2. (S)-3-Hydroxyhexadecanoyl-CoA:NAD+ oxidoreductase, EC 1.1.1.35
   NAD + (S)-3-Hydroxyhexadecanoyl-CoA ⇌ H+ + NADH + 3-Oxopalmitoyl-CoA  (cytosol)
   Genes: PVU68206.1

3. (S)-3-Hydroxydodecanoyl-CoA:NAD+ oxidoreductase, EC 1.1.1.35
   NAD + (S)-3-Hydroxydodecanoyl-CoA ⇌ H+ + NADH + 3-Oxododecanoyl-CoA  (cytosol)
   Genes: PVU68206.1

4. (S)-Hydroxydecanoyl-CoA:NAD+ oxidoreductase, EC 1.1.1.35
   NAD + (S)-Hydroxydecanoyl-CoA ⇌ H+ + NADH + 3-Oxodecanoyl-CoA  (cytosol)
   Genes: PVU68206.1

5. (S)-Hydroxyoctanoyl-CoA:NAD+ oxidoreductase, EC 1.1.1.35
   NAD + (S)-Hydroxyoctanoyl-CoA ⇌ H+ + NADH + 3-Oxooctanoyl-CoA  (cytosol)
   Genes: PVU68206.1

6. (S)-Hydroxyhexanoyl-CoA:NAD+ oxidoreductase, EC 1.1.1.35
   NAD + (S)-Hydroxyhexanoyl-CoA ⇌ H+ + NADH + 3-Oxohexanoyl-CoA  (cytosol)
   Genes: PVU68206.1

7. 3alpha,7alpha,24-trihydroxy-5beta-cholestanoyl-CoA:NAD+ oxidoreductase, EC 1.1.1.35
   NAD + 3alpha,7alpha,24-Trihydroxy-5beta-cholestanoyl-CoA ⇌ H+ + NADH + 3alpha,7alpha-Dihydroxy-5beta-24-oxocholestanoyl-CoA  (cytosol)
   Genes: PVU68206.1

8. 3alpha,7alpha,12alpha,24-tetrahydroxy-5beta-cholestanoyl-CoA:NAD+ oxidoreductase, EC 1.1.1.35
   NAD + 3alpha,7alpha,12alpha,24-Tetrahydroxy-5beta-cholestanoyl-CoA ⇌ H+ + NADH + 3alpha,7alpha,12alpha-Trihydroxy-5beta-24-oxocholestanoyl-CoA  (cytosol)
   Genes: PVU68206.1

9. 3alpha,7alpha,12alpha,24-tetrahydroxy-5beta-cholestanoyl-CoA:NAD+ oxidoreductase, EC 1.1.1.35
   NAD + (24R,25R)-3alpha,7alpha,12alpha,24-Tetrahydroxy-5beta-cholestan-26- oyl-CoA ⇌ H+ + NADH + 3alpha,7alpha,12alpha-Trihydroxy-5beta-24-oxocholestanoyl-CoA  (cytosol)
   Genes: PVU68206.1

10. (3S)-3-Hydroxyacyl-CoA:NAD+ oxidoreductase, EC 1.1.1.35
   NAD + (Hydroxymethylphenyl)succinyl-CoA ⇌ H+ + NADH + Benzoylsuccinyl-CoA  (cytosol)
   Genes: PVU68206.1

11. (S)-3-hydroxyacyl-CoA:NAD+ oxidoreductase, EC 1.1.1.35
   H+ + NADH + 3-Oxoadipyl-CoA → NAD + (3S)-3-Hydroxyadipyl-CoA  (cytosol)
   Genes: PVU68206.1

12. (3S)-3-Hydroxyacyl-CoA:NAD+ oxidoreductase, EC 1.1.1.35
   NAD + (S)-3-Hydroxyacyl-CoA ⇌ H+ + NADH + 3-Oxoacyl-CoA  (cytosol)
   Genes: PVU68206.1

13. (S)-3-Hydroxytetradecanoyl-CoA:NAD+ oxidoreductase, EC 1.1.1.35
   H+ + NADH + 3-Oxotetradecanoyl-CoA → NAD + (S)-3-Hydroxytetradecanoyl-CoA  (cytosol)
   Genes: PVU68206.1

14. rxn07680, EC 1.1.1.35
   NAD + 3-Hydroxy-OPC8-CoA ⇌ H+ + NADH + 3-Oxo-OPC8-CoA  (cytosol)
   Genes: PVU68206.1

15. rxn07684, EC 1.1.1.35
   NAD + 3-Hydroxy-OPC6-CoA ⇌ H+ + NADH + 3-Oxo-OPC6-CoA  (cytosol)
   Genes: PVU68206.1

16. rxn07688, EC 1.1.1.35
   NAD + 3-Hydroxy-OPC4-CoA ⇌ H+ + NADH + 3-Oxo-OPC4-CoA  (cytosol)
   Genes: PVU68206.1

17. 3-hydroxy-5-methylhex-4-enoyl-CoA:NAD+ oxidoreductase, EC 1.1.1.35
   NAD + 3-Hydroxy-5-methylhex-4-enoyl-CoA ⇌ H+ + NADH + 5-Methyl-3-oxo-4-hexenoyl-CoA  (cytosol)
   Genes: PVU68206.1

18. 3-hydroxyacyl-CoA dehydrogenase (3-oxooctadecanoyl-CoA), EC 1.1.1.35
   NAD + (S)-3-Hydroxyoctadecanoyl-CoA → H+ + NADH + 3-Oxostearoyl-CoA  (cytosol)
   Genes: PVU68206.1

19. 3-Hydroxy-2-methylpropanoate:NAD+ oxidoreductase, EC 1.1.1.35
   NAD + (2R)-3-hydroxy-2-methylpropanoate ⇌ H+ + NADH + (2S)-2-methyl-3-oxopropanoate  (cytosol)
   Genes: PVU68206.1

Subsystem: cholesterol degradation to androstenedione I (cholesterol oxidase)